A KEGG organism pathway
Organism: Streptococcus pneumoniae SPNA45 (serotype 3) (Prokaryotes > Bacteria > Bacilli > Streptococcus)
Derived from the reference map by orthology, which does not show that the pathway is active here.

## Genes
- SPNA45_01095: putative cyclophilin type peptidyl-prolyl cis-trans isomerase [K03767; EC 5.2.1.8]

This pathway is Viral life cycle - HIV-1 - Streptococcus pneumoniae SPNA45 (serotype 3).
KEGG pathway snu03250
Class: Genetic Information Processing > Information processing in viruses
